# Cardiolipin Biosynthesis CL(i-12:0/i-14:0/a-17:0/23:0) (SMP0390263)

Organism: Homo sapiens
Category: Metabolite Pathway / Metabolic

## Summary
Cardiolipin (CL) is an important component of the inner mitochondrial membrane where it constitutes about 20% of the total lipid composition. It is essential for the optimal function of numerous enzymes that are involved in mitochondrial energy metabolism (Wikipedia). Cardiolipin biosynthesis occurs mainly in the mitochondria, but there also exists an alternative synthesis route for CDP-diacylglycerol that takes place in the endoplasmic reticulum. This second route may supplement this pathway. All membrane-localized enzymes are coloured dark green in the image. First, dihydroxyacetone phosphate (or glycerone phosphate) from glycolysis is used by the cytosolic enzyme glycerol-3-phosphate dehydrogenase [NAD(+)] to synthesize sn-glycerol 3-phosphate. Second, the mitochondrial outer membrane enzyme glycerol-3-phosphate acyltransferase esterifies an acyl-group to the sn-1 position of sn-glycerol 3-phosphate to form 1-acyl-sn-glycerol 3-phosphate (lysophosphatidic acid or LPA). Third, the enzyme 1-acyl-sn-glycerol-3-phosphate acyltransferase converts LPA into phosphatidic acid (PA or 1,2-diacyl-sn-glycerol 3-phosphate) by esterifying an acyl-group to the sn-2 position of the glycerol backbone. PA is then transferred to the inner mitochondrial membrane to continue cardiolipin synthesis. Fourth, magnesium-dependent phosphatidate cytidylyltransferase catalyzes the conversion of PA into CDP-diacylglycerol. Fifth, CDP-diacylglycerol--glycerol-3-phosphate 3-phosphatidyltransferase synthesizes phosphatidylglycerophosphate (PGP). Sixth, phosphatidylglycerophosphatase and protein-tyrosine phosphatase dephosphorylates PGP to form phosphatidylglycerol (PG). Last, cardiolipin synthase catalyzes the synthesis of cardiolipin by transferring a phosphatidyl group from a second CDP-diacylglycerol to PG. It requires a divalent metal cation cofactor.

## Reactions among these elements
1. Dihydroxyacetone phosphate + NADH => Glycerol 3-phosphate + NAD; enzyme: Glycerol-3-phosphate dehydrogenase [NAD(+)], cytoplasmic (GPD1)
2. Isododecanoyl-CoA + Glycerol 3-phosphate => Coenzyme A + LysoPA(i-12:0/0:0); enzyme: Glycerol-3-phosphate acyltransferase (GPAM)
3. LysoPA(i-12:0/0:0) + Isotetradecanoyl-CoA => PA(i-12:0/i-14:0) + Coenzyme A; enzyme: 1-Acyl-sn-glycerol-3-phosphate acyltransferase epsilon (AGPAT5)
4. Cytidine triphosphate + PA(i-12:0/i-14:0) => Pyrophosphate + CDP-DG(i-12:0/i-14:0); enzyme: Phosphatidate cytidylyltransferase 2 (CDS2)
5. CDP-DG(i-12:0/i-14:0) + Glycerol 3-phosphate => PGP(i-12:0/i-14:0) + Cytidine monophosphate; enzyme: CDP-diacylglycerol--glycerol-3-phosphate 3-phosphatidyltransferase, mitochondrial (PGS1)

## Proteins
Glycerol-3-phosphate dehydrogenase [NAD(+)], cytoplasmic (GPD1, P21695); 1-Acyl-sn-glycerol-3-phosphate acyltransferase epsilon (AGPAT5, Q9NUQ2); Phosphatidate cytidylyltransferase 2 (CDS2, O95674); CDP-diacylglycerol--glycerol-3-phosphate 3-phosphatidyltransferase, mitochondrial (PGS1, Q32NB8); Phosphatidylglycerophosphatase and protein-tyrosine phosphatase 1 (PTPMT1, Q8WUK0); Cardiolipin synthase (CRLS1, Q9UJA2); Glycerol-3-phosphate acyltransferase

## Genes in the diagram
GPAM

## Metabolites
CDP-DG(i-12:0/i-14:0); Coenzyme A; Cytidine monophosphate; Cytidine triphosphate; Dihydroxyacetone phosphate; Glycerol 3-phosphate; Hydrogen Ion; Isododecanoyl-CoA; Isotetradecanoyl-CoA; LysoPA(i-12:0/0:0); NAD; NADH; PA(i-12:0/i-14:0); PG(16:0/16:0); PGP(i-12:0/i-14:0); Phosphate; Pyrophosphate; Water

## References
PMID 16678169, PMID 21173190, PMID 22409430, PMID 16460752, PMID 24549054, PMID 7772607, PMID 14702039, PMID 17974005